AGORA2 Escherichia coli KTE116: Transport, periplasmatic (part 2 of 6)
Organism: Escherichia coli KTE116
1152 reactions.

reaction | equation | compartment | EC | gene rule | PMID
2-oxoglutarate reversible transport via symport, periplasmatic | 2-Oxoglutarate [periplasm] + proton [periplasm] <-> 2-Oxoglutarate [cytosol] + proton [cytosol] | several | - | - | -
L-alanyl-L-aspartate diffusion extracellular to periplasm | L-alanyl-L-aspartate [extracellular space] <-> L-alanyl-L-aspartate [periplasm] | several | - | - | -
L-alanyl-L-aspartate transport via ABC system, periplasmatic | L-alanyl-L-aspartate [periplasm] + ATP [cytosol] + Water [cytosol] -> ADP [cytosol] + L-alanyl-L-aspartate [cytosol] + proton [cytosol] + hydrogenphosphate [cytosol] | several | - | - | -
L-alanyl-L-glutamine diffusion extracellular to periplasm | L-alanyl-L-glutamine [extracellular space] <-> L-alanyl-L-glutamine [periplasm] | several | - | - | -
L-alanyl-L-glutamine transport via ABC system, periplasmatic | L-alanyl-L-glutamine [periplasm] + ATP [cytosol] + Water [cytosol] -> ADP [cytosol] + L-alanyl-L-glutamine [cytosol] + proton [cytosol] + hydrogenphosphate [cytosol] | several | - | - | -
L-alanyl-L-glutamate diffusion extracellular to periplasm | L-alanyl-L-glutamate [extracellular space] <-> L-alanyl-L-glutamate [periplasm] | several | - | - | -
L-alanyl-L-glutamate transport via ABC system, periplasmatic | L-alanyl-L-glutamate [periplasm] + ATP [cytosol] + Water [cytosol] -> ADP [cytosol] + L-alanyl-L-glutamate [cytosol] + proton [cytosol] + hydrogenphosphate [cytosol] | several | - | - | -
L-alanylglycine diffusion extracellular to periplasm | L-alanylglycine [extracellular space] <-> L-alanylglycine [periplasm] | several | - | - | -
L-alanylglycine transport via ABC system, periplasmatic | L-alanylglycine [periplasm] + ATP [cytosol] + Water [cytosol] -> ADP [cytosol] + L-alanylglycine [cytosol] + proton [cytosol] + hydrogenphosphate [cytosol] | several | - | - | -
L-alanyl-L-histidine diffusion extracellular to periplasm | L-alanyl-L-histidine [extracellular space] <-> L-alanyl-L-histidine [periplasm] | several | - | - | -
L-alanyl-L-histidine transport via ABC system, periplasmatic | L-alanyl-L-histidine [periplasm] + ATP [cytosol] + Water [cytosol] -> ADP [cytosol] + L-alanyl-L-histidine [cytosol] + proton [cytosol] + hydrogenphosphate [cytosol] | several | - | - | -
L-alanyl-L-leucine diffusion extracellular to periplasm | L-alanyl-L-leucine [extracellular space] <-> L-alanyl-L-leucine [periplasm] | several | - | - | -
L-alanyl-L-leucine transport via ABC system, periplasmatic | L-alanyl-L-leucine [periplasm] + ATP [cytosol] + Water [cytosol] -> ADP [cytosol] + L-alanyl-L-leucine [cytosol] + proton [cytosol] + hydrogenphosphate [cytosol] | several | - | - | -
L-alanyl-L-threonine diffusion extracellular to periplasm | L-alanyl-L-threonine [extracellular space] <-> L-alanyl-L-threonine [periplasm] | several | - | - | -
L-alanyl-L-threonine transport via ABC system, periplasmatic | L-alanyl-L-threonine [periplasm] + ATP [cytosol] + Water [cytosol] -> ADP [cytosol] + L-alanyl-L-threonine [cytosol] + proton [cytosol] + hydrogenphosphate [cytosol] | several | - | - | -
D-alanine diffusion extracellular to periplasm | D-alanine [extracellular space] <-> D-alanine [periplasm] | several | - | - | -
D-Alanine Transport via Proton Symport, periplasmatic | D-alanine [periplasm] + proton [periplasm] <-> D-alanine [cytosol] + proton [cytosol] | several | - | - | -
L-alanine diffusion extracellular to periplasm | L-alanine [extracellular space] <-> L-alanine [periplasm] | several | - | - | -
Transport of Alanine via Pat4, periplasmatic | L-alanine [periplasm] <-> L-alanine [cytosol] | several | - | - | -
L-alanine transport in via proton symport, periplasmatic | L-alanine [periplasm] + proton [periplasm] -> L-alanine [cytosol] + proton [cytosol] | several | - | - | -
Allantoin diffusion extracellular to periplasm | Allantoin [extracellular space] <-> Allantoin [periplasm] | several | - | - | -
Allatoin transport in via proton symport, periplasmatic | Allantoin [periplasm] + proton [periplasm] <-> Allantoin [cytosol] + proton [cytosol] | several | - | - | -
4-Hydroxyalprazolam Glucuronide diffusion extracellular to periplasm | 4-Hydroxyalprazolam Glucuronide [extracellular space] <-> 4-Hydroxyalprazolam Glucuronide [periplasm] | several | - | - | -
Glucuronate transport in via proton symport 4-Hydroxyalprazolam Glucuronide, periplasmatic | 4-Hydroxyalprazolam Glucuronide [periplasm] + proton [periplasm] -> 4-Hydroxyalprazolam Glucuronide [cytosol] + proton [cytosol] | several | - | - | -
beta-glucuronidase reaction product export 4-Hydroxyalprazolam, periplasmatic | 4-Hydroxyalprazolam [cytosol] -> 4-Hydroxyalprazolam [periplasm] | several | - | - | -
4-Hydroxyalprazolam diffusion extracellular to periplasm | 4-Hydroxyalprazolam [extracellular space] <-> 4-Hydroxyalprazolam [periplasm] | several | - | - | -
Alpha-Hydroxyalprazolam Glucuronide diffusion extracellular to periplasm | Alpha-Hydroxyalprazolam Glucuronide [extracellular space] <-> Alpha-Hydroxyalprazolam Glucuronide [periplasm] | several | - | - | -
Glucuronate transport in via proton symport Alpha-Hydroxyalprazolam Glucuronide, periplasmatic | Alpha-Hydroxyalprazolam Glucuronide [periplasm] + proton [periplasm] -> Alpha-Hydroxyalprazolam Glucuronide [cytosol] + proton [cytosol] | several | - | - | -
beta-glucuronidase reaction product export Alpha-Hydroxyalprazolam, periplasmatic | Alpha-Hydroxyalprazolam [cytosol] -> Alpha-Hydroxyalprazolam [periplasm] | several | - | - | -
Alpha-Hydroxyalprazolam diffusion extracellular to periplasm | Alpha-Hydroxyalprazolam [extracellular space] <-> Alpha-Hydroxyalprazolam [periplasm] | several | - | - | -
Desmethylalfentanil Glucuronide (AM14 Glucuronide) diffusion extracellular to periplasm | Desmethylalfentanil Glucuronide (AM14 Glucuronide) [extracellular space] <-> Desmethylalfentanil Glucuronide (AM14 Glucuronide) [periplasm] | several | - | - | -
Glucuronate transport in via proton symport Desmethylalfentanil Glucuronide (AM14 Glucuronide), periplasmatic | Desmethylalfentanil Glucuronide (AM14 Glucuronide) [periplasm] + proton [periplasm] -> Desmethylalfentanil Glucuronide (AM14 Glucuronide) [cytosol] + proton [cytosol] | several | - | - | -
beta-glucuronidase reaction product export Desmethylalfentanil (AM14), periplasmatic | Desmethylalfentanil (AM14) [cytosol] -> Desmethylalfentanil (AM14) [periplasm] | several | - | - | -
Desmethylalfentanil (AM14) diffusion extracellular to periplasm | Desmethylalfentanil (AM14) [extracellular space] <-> Desmethylalfentanil (AM14) [periplasm] | several | - | - | -
beta-glucuronidase reaction product export AM1c (cyclosporine), periplasmatic | AM1c (cyclosporine) [cytosol] -> AM1c (cyclosporine) [periplasm] | several | - | - | -
AM1c (cyclosporine) diffusion extracellular to periplasm | AM1c (cyclosporine) [extracellular space] <-> AM1c (cyclosporine) [periplasm] | several | - | - | -
AM1c-glucuronide (cyclosporine) diffusion extracellular to periplasm | AM1c-glucuronide (cyclosporine) [extracellular space] <-> AM1c-glucuronide (cyclosporine) [periplasm] | several | - | - | -
Glucuronate transport in via proton symport AM1c-glucuronide (cyclosporine), periplasmatic | AM1c-glucuronide (cyclosporine) [periplasm] + proton [periplasm] -> AM1c-glucuronide (cyclosporine) [cytosol] + proton [cytosol] | several | - | - | -
N-(4-Hydroxyphenyl)Propanamide Glucuronide (AM5 Glucuronide) diffusion extracellular to periplasm | N-(4-Hydroxyphenyl)Propanamide Glucuronide (AM5 Glucuronide) [extracellular space] <-> N-(4-Hydroxyphenyl)Propanamide Glucuronide (AM5 Glucuronide) [periplasm] | several | - | - | -
Glucuronate transport in via proton symport N-(4-Hydroxyphenyl)Propanamide Glucuronide (AM5 Glucuronide), periplasmatic | N-(4-Hydroxyphenyl)Propanamide Glucuronide (AM5 Glucuronide) [periplasm] + proton [periplasm] -> N-(4-Hydroxyphenyl)Propanamide Glucuronide (AM5 Glucuronide) [cytosol] + proton [cytosol] | several | - | - | -
beta-glucuronidase reaction product export N-(4-Hydroxyphenyl)Propanamide (AM5), periplasmatic | N-(4-Hydroxyphenyl)Propanamide (AM5) [cytosol] -> N-(4-Hydroxyphenyl)Propanamide (AM5) [periplasm] | several | - | - | -
N-(4-Hydroxyphenyl)Propanamide (AM5) diffusion extracellular to periplasm | N-(4-Hydroxyphenyl)Propanamide (AM5) [extracellular space] <-> N-(4-Hydroxyphenyl)Propanamide (AM5) [periplasm] | several | - | - | -
Desmethylnoralfentanil Glucuronide (AM6 Glucuronide) diffusion extracellular to periplasm | Desmethylnoralfentanil Glucuronide (AM6 Glucuronide) [extracellular space] <-> Desmethylnoralfentanil Glucuronide (AM6 Glucuronide) [periplasm] | several | - | - | -
Glucuronate transport in via proton symport Desmethylnoralfentanil Glucuronide (AM6 Glucuronide), periplasmatic | Desmethylnoralfentanil Glucuronide (AM6 Glucuronide) [periplasm] + proton [periplasm] -> Desmethylnoralfentanil Glucuronide (AM6 Glucuronide) [cytosol] + proton [cytosol] | several | - | - | -
beta-glucuronidase reaction product export Desmethylnoralfentanil (AM6), periplasmatic | Desmethylnoralfentanil (AM6) [cytosol] -> Desmethylnoralfentanil (AM6) [periplasm] | several | - | - | -
Desmethylnoralfentanil (AM6) diffusion extracellular to periplasm | Desmethylnoralfentanil (AM6) [extracellular space] <-> Desmethylnoralfentanil (AM6) [periplasm] | several | - | - | -
Carboxylamiodarone Glucuronide (M19) diffusion extracellular to periplasm | Carboxylamiodarone Glucuronide (M19) [extracellular space] <-> Carboxylamiodarone Glucuronide (M19) [periplasm] | several | - | - | -
Glucuronate transport in via proton symport Carboxylamiodarone Glucuronide (M19), periplasmatic | Carboxylamiodarone Glucuronide (M19) [periplasm] + proton [periplasm] -> Carboxylamiodarone Glucuronide (M19) [cytosol] + proton [cytosol] | several | - | - | -
beta-glucuronidase reaction product export Carboxylamiodarone (M12), periplasmatic | Carboxylamiodarone (M12) [cytosol] -> Carboxylamiodarone (M12) [periplasm] | several | - | - | -
Carboxylamiodarone (M12) diffusion extracellular to periplasm | Carboxylamiodarone (M12) [extracellular space] <-> Carboxylamiodarone (M12) [periplasm] | several | - | - | -
Amiodarone Glucuronide (M16) diffusion extracellular to periplasm | Amiodarone Glucuronide (M16) [extracellular space] <-> Amiodarone Glucuronide (M16) [periplasm] | several | - | - | -
Glucuronate transport in via proton symport Amiodarone Glucuronide (M16), periplasmatic | Amiodarone Glucuronide (M16) [periplasm] + proton [periplasm] -> Amiodarone Glucuronide (M16) [cytosol] + proton [cytosol] | several | - | - | -
beta-glucuronidase reaction product export Amiodarone, periplasmatic | Amiodarone [cytosol] -> Amiodarone [periplasm] | several | - | - | -
Amiodarone diffusion extracellular to periplasm | Amiodarone [extracellular space] <-> Amiodarone [periplasm] | several | - | - | -
Amantadine M6 Glucuronide diffusion extracellular to periplasm | Amantadine M6 Glucuronide [extracellular space] <-> Amantadine M6 Glucuronide [periplasm] | several | - | - | -
Glucuronate transport in via proton symport Amantadine M6 Glucuronide, periplasmatic | Amantadine M6 Glucuronide [periplasm] + proton [periplasm] -> Amantadine M6 Glucuronide [cytosol] + proton [cytosol] | several | - | - | -
beta-glucuronidase reaction product export Oxidation Product Of M3 M6, periplasmatic | Oxidation Product Of M3 M6 [cytosol] -> Oxidation Product Of M3 M6 [periplasm] | several | - | - | -
Oxidation Product Of M3 M6 diffusion extracellular to periplasm | Oxidation Product Of M3 M6 [extracellular space] <-> Oxidation Product Of M3 M6 [periplasm] | several | - | - | -
4-Aminobenzoylglycine Glucuronide diffusion extracellular to periplasm | 4-Aminobenzoylglycine Glucuronide [extracellular space] <-> 4-Aminobenzoylglycine Glucuronide [periplasm] | several | - | - | -
Glucuronate transport in via proton symport 4-Aminobenzoylglycine Glucuronide, periplasmatic | 4-Aminobenzoylglycine Glucuronide [periplasm] + proton [periplasm] -> 4-Aminobenzoylglycine Glucuronide [cytosol] + proton [cytosol] | several | - | - | -
beta-glucuronidase reaction product export 4-Aminobenzoylglycine, periplasmatic | 4-Aminobenzoylglycine [cytosol] -> 4-Aminobenzoylglycine [periplasm] | several | - | - | -
4-Aminobenzoylglycine diffusion extracellular to periplasm | 4-Aminobenzoylglycine [extracellular space] <-> 4-Aminobenzoylglycine [periplasm] | several | - | - | -
7-Amino Nitrozepam diffusion extracellular to periplasm | 7-Amino Nitrozepam [extracellular space] <-> 7-Amino Nitrozepam [periplasm] | several | - | - | -
L-arabinose diffusion extracellular to periplasm | L-arabinose [extracellular space] <-> L-arabinose [periplasm] | several | - | - | -
L-arabinose transport via ABC system, periplasmatic | L-arabinose [periplasm] + ATP [cytosol] + Water [cytosol] -> ADP [cytosol] + L-arabinose [cytosol] + proton [cytosol] + hydrogenphosphate [cytosol] | several | 3.6.3.17 | - | -
L-arabinose transport via proton symport, periplasmatic | L-arabinose [periplasm] + proton [periplasm] <-> L-arabinose [cytosol] + proton [cytosol] | several | - | - | -
Arbutin diffusion extracellular to periplasm | Arbutin [extracellular space] <-> Arbutin [periplasm] | several | - | - | -
arbutin transport via PEP:Pyr PTS, periplasmatic | Arbutin [periplasm] + Phosphoenolpyruvate [cytosol] -> Arbutin 6-phosphate [cytosol] + Pyruvate [cytosol] | several | - | - | -
L-arginine diffusion extracellular to periplasm | L-arginine [extracellular space] <-> L-arginine [periplasm] | several | - | - | -
Y+Lat2 Utilized Transport, periplasmatic | L-arginine [periplasm] + Ornithine [cytosol] <-> L-arginine [cytosol] + Ornithine [periplasm] | several | - | - | -
ornithine transport via ABC system, periplasmatic | ATP [cytosol] + Water [cytosol] + Ornithine [periplasm] -> ADP [cytosol] + proton [cytosol] + Ornithine [cytosol] + hydrogenphosphate [cytosol] | several | 3.6.3.21 | - | -
Ornithine diffusion extracellular to periplasm | Ornithine [extracellular space] <-> Ornithine [periplasm] | several | - | - | -
L-asparagine diffusion extracellular to periplasm | L-asparagine [extracellular space] <-> L-asparagine [periplasm] | several | - | - | -
L-asparagine reversible transport via proton symport, periplasmatic | L-asparagine [periplasm] + proton [periplasm] <-> L-asparagine [cytosol] + proton [cytosol] | several | - | - | -
arsenite diffusion extracellular to periplasm | arsenite [extracellular space] <-> arsenite [periplasm] | several | - | - | -
arsenite transport via diffusion, periplasmatic | arsenite [periplasm] <-> arsenite [cytosol] | several | - | - | -
arsenate diffusion extracellular to periplasm | arsenate [extracellular space] <-> arsenate [periplasm] | several | - | - | -
Arsenate transport via permease, periplasmatic | arsenate [periplasm] <-> arsenate [cytosol] | several | - | - | -
L-aspartate diffusion extracellular to periplasm | L-aspartate [extracellular space] <-> L-aspartate [periplasm] | several | - | - | -
L-aspartate transport via ABC system, periplasmatic | L-aspartate [periplasm] + ATP [cytosol] + Water [cytosol] -> ADP [cytosol] + L-aspartate [cytosol] + proton [cytosol] + hydrogenphosphate [cytosol] | several | 3.6.3.21 | - | -
Aspartate transport via proton symport (2 H) irreversible, periplasmatic | L-aspartate [periplasm] + 2 proton [periplasm] -> L-aspartate [cytosol] + 2 proton [cytosol] | several | - | - | -
L-asparate transport via proton symport (3 H), periplasmatic | L-aspartate [periplasm] + 3 proton [periplasm] -> L-aspartate [cytosol] + 3 proton [cytosol] | several | - | - | -
beta-glucuronidase reaction product export atorvastatin-acid, periplasmatic | atorvastatin-acid [cytosol] -> atorvastatin-acid [periplasm] | several | - | - | -
atorvastatin-acid diffusion extracellular to periplasm | atorvastatin-acid [extracellular space] <-> atorvastatin-acid [periplasm] | several | - | - | -
atorvastatin-acyl-glucuronide / G2 diffusion extracellular to periplasm | atorvastatin-acyl-glucuronide / G2 [extracellular space] <-> atorvastatin-acyl-glucuronide / G2 [periplasm] | several | - | - | -
Glucuronate transport in via proton symport atorvastatin-acyl-glucuronide / G2, periplasmatic | atorvastatin-acyl-glucuronide / G2 [periplasm] + proton [periplasm] -> atorvastatin-acyl-glucuronide / G2 [cytosol] + proton [cytosol] | several | - | - | -
atorvastatin-ether-glucuronide -G1 diffusion extracellular to periplasm | atorvastatin-ether-glucuronide -G1 [extracellular space] <-> atorvastatin-ether-glucuronide -G1 [periplasm] | several | - | - | -
Glucuronate transport in via proton symport atorvastatin-ether-glucuronide -G1, periplasmatic | atorvastatin-ether-glucuronide -G1 [periplasm] + proton [periplasm] -> atorvastatin-ether-glucuronide -G1 [cytosol] + proton [cytosol] | several | - | - | -
atorvastatin-lactone-ether-glucuronide / G3 diffusion extracellular to periplasm | atorvastatin-lactone-ether-glucuronide / G3 [extracellular space] <-> atorvastatin-lactone-ether-glucuronide / G3 [periplasm] | several | - | - | -
Glucuronate transport in via proton symport atorvastatin-lactone-ether-glucuronide / G3, periplasmatic | atorvastatin-lactone-ether-glucuronide / G3 [periplasm] + proton [periplasm] -> atorvastatin-lactone-ether-glucuronide / G3 [cytosol] + proton [cytosol] | several | - | - | -
beta-glucuronidase reaction product export atorvastatin-lactone, periplasmatic | atorvastatin-lactone [cytosol] -> atorvastatin-lactone [periplasm] | several | - | - | -
atorvastatin-lactone diffusion extracellular to periplasm | atorvastatin-lactone [extracellular space] <-> atorvastatin-lactone [periplasm] | several | - | - | -
Bis-(P-Hydroxy-Phenyl)-Pyridyl-2-Methane Glucuronide diffusion extracellular to periplasm | Bis-(P-Hydroxy-Phenyl)-Pyridyl-2-Methane Glucuronide [extracellular space] <-> Bis-(P-Hydroxy-Phenyl)-Pyridyl-2-Methane Glucuronide [periplasm] | several | - | - | -
Glucuronate transport in via proton symport Bis-(P-Hydroxy-Phenyl)-Pyridyl-2-Methane Glucuronide, periplasmatic | Bis-(P-Hydroxy-Phenyl)-Pyridyl-2-Methane Glucuronide [periplasm] + proton [periplasm] -> Bis-(P-Hydroxy-Phenyl)-Pyridyl-2-Methane Glucuronide [cytosol] + proton [cytosol] | several | - | - | -
beta-glucuronidase reaction product export (Bis-(P-Hydroxyphenyl)-Pyridyl-2-Methane, periplasmatic | (Bis-(P-Hydroxyphenyl)-Pyridyl-2-Methane [cytosol] -> (Bis-(P-Hydroxyphenyl)-Pyridyl-2-Methane [periplasm] | several | - | - | -
(Bis-(P-Hydroxyphenyl)-Pyridyl-2-Methane diffusion extracellular to periplasm | (Bis-(P-Hydroxyphenyl)-Pyridyl-2-Methane [extracellular space] <-> (Bis-(P-Hydroxyphenyl)-Pyridyl-2-Methane [periplasm] | several | - | - | -
beta-glucuronidase reaction product export BILR 355, periplasmatic | BILR 355 [cytosol] -> BILR 355 [periplasm] | several | - | - | -
BILR 355 diffusion extracellular to periplasm | BILR 355 [extracellular space] <-> BILR 355 [periplasm] | several | - | - | -
BILR M10 diffusion extracellular to periplasm | BILR M10 [extracellular space] <-> BILR M10 [periplasm] | several | - | - | -
Glucuronate transport in via proton symport BILR M10, periplasmatic | BILR M10 [periplasm] + proton [periplasm] -> BILR M10 [cytosol] + proton [cytosol] | several | - | - | -
BILR M12 diffusion extracellular to periplasm | BILR M12 [extracellular space] <-> BILR M12 [periplasm] | several | - | - | -
Glucuronate transport in via proton symport BILR M12, periplasmatic | BILR M12 [periplasm] + proton [periplasm] -> BILR M12 [cytosol] + proton [cytosol] | several | - | - | -
beta-glucuronidase reaction product export BILR M14, periplasmatic | BILR M14 [cytosol] -> BILR M14 [periplasm] | several | - | - | -
BILR M14 diffusion extracellular to periplasm | BILR M14 [extracellular space] <-> BILR M14 [periplasm] | several | - | - | -
BILR M15 diffusion extracellular to periplasm | BILR M15 [extracellular space] <-> BILR M15 [periplasm] | several | - | - | -
Glucuronate transport in via proton symport BILR M15, periplasmatic | BILR M15 [periplasm] + proton [periplasm] -> BILR M15 [cytosol] + proton [cytosol] | several | - | - | -
BILR M16 diffusion extracellular to periplasm | BILR M16 [extracellular space] <-> BILR M16 [periplasm] | several | - | - | -
Glucuronate transport in via proton symport BILR M16, periplasmatic | BILR M16 [periplasm] + proton [periplasm] -> BILR M16 [cytosol] + proton [cytosol] | several | - | - | -
beta-glucuronidase reaction product export BILR M7, periplasmatic | BILR M7 [cytosol] -> BILR M7 [periplasm] | several | - | - | -
BILR M7 diffusion extracellular to periplasm | BILR M7 [extracellular space] <-> BILR M7 [periplasm] | several | - | - | -
Bosentan Glucuronide diffusion extracellular to periplasm | Bosentan Glucuronide [extracellular space] <-> Bosentan Glucuronide [periplasm] | several | - | - | -
Glucuronate transport in via proton symport Bosentan Glucuronide, periplasmatic | Bosentan Glucuronide [periplasm] + proton [periplasm] -> Bosentan Glucuronide [cytosol] + proton [cytosol] | several | - | - | -
beta-glucuronidase reaction product export Bosentan, periplasmatic | Bosentan [cytosol] -> Bosentan [periplasm] | several | - | - | -
Bosentan diffusion extracellular to periplasm | Bosentan [extracellular space] <-> Bosentan [periplasm] | several | - | - | -
Biotin diffusion extracellular to periplasm | Biotin [extracellular space] <-> Biotin [periplasm] | several | - | - | -
Biotin uptake via permease (reversible), periplasmatic | Biotin [periplasm] <-> Biotin [cytosol] | several | - | - | -
butanesulfonate diffusion extracellular to periplasm | butanesulfonate [extracellular space] <-> butanesulfonate [periplasm] | several | - | - | -
butanesulfonate transport via ABC system, periplasmatic | ATP [cytosol] + butanesulfonate [periplasm] + Water [cytosol] -> ADP [cytosol] + butanesulfonate [cytosol] + proton [cytosol] + hydrogenphosphate [cytosol] | several | - | - | -
butyrate diffusion extracellular to periplasm | Butyrate [extracellular space] <-> Butyrate [periplasm] | several | - | - | -
Butyrate Transport via Proton Symport, Reversible, periplasmatic | Butyrate [periplasm] + proton [periplasm] <-> Butyrate [cytosol] + proton [cytosol] | several | - | - | -
Benzoic Acid Glucuronide diffusion extracellular to periplasm | Benzoic Acid Glucuronide [extracellular space] <-> Benzoic Acid Glucuronide [periplasm] | several | - | - | -
Glucuronate transport in via proton symport Benzoic Acid Glucuronide, periplasmatic | Benzoic Acid Glucuronide [periplasm] + proton [periplasm] -> Benzoic Acid Glucuronide [cytosol] + proton [cytosol] | several | - | - | -
beta-glucuronidase reaction product export Benzoate, periplasmatic | benzoate [cytosol] -> benzoate [periplasm] | several | - | - | -
benzoate diffusion extracellular to periplasm | benzoate [extracellular space] <-> benzoate [periplasm] | several | - | - | -
chenodeoxycholate diffusion extracellular to periplasm | chenodeoxycholate [extracellular space] <-> chenodeoxycholate [periplasm] | several | - | - | -
Bile acid transport, chenodeoxycholate, periplasmatic | chenodeoxycholate [periplasm] + proton [periplasm] <-> chenodeoxycholate [cytosol] + proton [cytosol] | several | - | - | -
calcium(2+) diffusion extracellular to periplasm | calcium(2+) [extracellular space] <-> calcium(2+) [periplasm] | several | 3.6.3.8 | - | -
Calcium transport via proton antiport, irreversible, periplasmatic | calcium(2+) [periplasm] + proton [cytosol] -> calcium(2+) [cytosol] + proton [periplasm] | several | - | - | -
S-carboxy ibuprofen glucuronide diffusion extracellular to periplasm | S-carboxy ibuprofen glucuronide [extracellular space] <-> S-carboxy ibuprofen glucuronide [periplasm] | several | - | - | -
Glucuronate transport in via proton symport (in),S-carboxy ibuprofen glucuronide, periplasmatic | S-carboxy ibuprofen glucuronide [periplasm] + proton [periplasm] -> S-carboxy ibuprofen glucuronide [cytosol] + proton [cytosol] | several | - | - | -
beta-glucuronidase reaction product export,S-carboxy ibuprofen, periplasmatic | S-carboxy ibuprofen [cytosol] -> S-carboxy ibuprofen [periplasm] | several | - | - | -
S-carboxy ibuprofen diffusion extracellular to periplasm | S-carboxy ibuprofen [extracellular space] <-> S-carboxy ibuprofen [periplasm] | several | - | - | -
Cob(I)alamin diffusion extracellular to periplasm | Cob(I)alamin [extracellular space] <-> Cob(I)alamin [periplasm] | several | - | - | -
Cob(1)alamin transport via ABC system, periplasmatic | ATP [cytosol] + Cob(I)alamin [periplasm] + Water [cytosol] -> ADP [cytosol] + Cob(I)alamin [cytosol] + proton [cytosol] + hydrogenphosphate [cytosol] | several | 3.6.3.33 | - | -
Cobalamin secretion, periplasmatic | Cob(I)alamin [cytosol] -> Cob(I)alamin [periplasm] | several | - | - | -
Cob(II)alamin diffusion extracellular to periplasm | Cob(II)alamin [extracellular space] <-> Cob(II)alamin [periplasm] | several | - | - | -
Cob(II)alamin transport via ABC system, periplasmatic | ATP [cytosol] + Cob(II)alamin [periplasm] + Water [cytosol] -> ADP [cytosol] + Cob(II)alamin [cytosol] + proton [cytosol] + hydrogenphosphate [cytosol] | several | - | - | -
Carbamazepine Glucuronide diffusion extracellular to periplasm | Carbamazepine Glucuronide [extracellular space] <-> Carbamazepine Glucuronide [periplasm] | several | - | - | -
Glucuronate transport in via proton symport Carbamazepine Glucuronide, periplasmatic | Carbamazepine Glucuronide [periplasm] + proton [periplasm] -> Carbamazepine Glucuronide [cytosol] + proton [cytosol] | several | - | - | -
beta-glucuronidase reaction product export Carbamazepine, periplasmatic | Carbamazepine [cytosol] -> Carbamazepine [periplasm] | several | - | - | -
Carbamazepine diffusion extracellular to periplasm | Carbamazepine [extracellular space] <-> Carbamazepine [periplasm] | several | - | - | -
cadmium transport out via ABC system, periplasmatic | ATP [cytosol] + Cadmium [cytosol] + Water [cytosol] -> ADP [cytosol] + Cadmium [periplasm] + proton [cytosol] + hydrogenphosphate [cytosol] | several | - | - | -
Cadmium diffusion extracellular to periplasm | Cadmium [extracellular space] <-> Cadmium [periplasm] | several | - | - | -
CD6168 Glucuronide diffusion extracellular to periplasm | CD6168 Glucuronide [extracellular space] <-> CD6168 Glucuronide [periplasm] | several | - | - | -
Glucuronate transport in via proton symport CD6168 Glucuronide, periplasmatic | CD6168 Glucuronide [periplasm] + proton [periplasm] -> CD6168 Glucuronide [cytosol] + proton [cytosol] | several | - | - | -
beta-glucuronidase reaction product export CD6168, periplasmatic | CD6168 [cytosol] -> CD6168 [periplasm] | several | - | - | -
CD6168 diffusion extracellular to periplasm | CD6168 [extracellular space] <-> CD6168 [periplasm] | several | - | - | -
L-cysteinylglycine diffusion extracellular to periplasm | L-cysteinylglycine [extracellular space] <-> L-cysteinylglycine [periplasm] | several | - | - | -
L-cysteinylglycine transport via ABC system, periplasmatic | ATP [cytosol] + L-cysteinylglycine [periplasm] + Water [cytosol] -> ADP [cytosol] + L-cysteinylglycine [cytosol] + proton [cytosol] + hydrogenphosphate [cytosol] | several | - | - | -
Chloramphenicol 3-Glucuronide diffusion extracellular to periplasm | Chloramphenicol 3-Glucuronide [extracellular space] <-> Chloramphenicol 3-Glucuronide [periplasm] | several | - | - | -
Glucuronate transport in via proton symport Chloramphenicol 3-Glucuronide, periplasmatic | Chloramphenicol 3-Glucuronide [periplasm] + proton [periplasm] -> Chloramphenicol 3-Glucuronide [cytosol] + proton [cytosol] | several | - | - | -
beta-glucuronidase reaction product export Chloramphenicol, periplasmatic | Chloramphenicol [cytosol] -> Chloramphenicol [periplasm] | several | - | - | -
Chloramphenicol diffusion extracellular to periplasm | Chloramphenicol [extracellular space] <-> Chloramphenicol [periplasm] | several | - | - | -
Cholate diffusion extracellular to periplasm | Cholate [extracellular space] <-> Cholate [periplasm] | several | - | - | -
Bile acid transport, cholate, periplasmatic | Cholate [periplasm] + proton [periplasm] <-> Cholate [cytosol] + proton [cytosol] | several | - | - | -
Choline diffusion extracellular to periplasm | Choline [extracellular space] <-> Choline [periplasm] | several | - | - | -
choline transport via proton symport, reversible, periplasmatic | Choline [periplasm] + proton [periplasm] <-> Choline [cytosol] + proton [cytosol] | several | - | - | -
Citrate diffusion extracellular to periplasm | Citrate [extracellular space] <-> Citrate [periplasm] | several | - | - | -
Citrate transport via succinate antiport, periplasmatic | Citrate [periplasm] + Succinate [cytosol] <-> Citrate [cytosol] + Succinate [periplasm] | several | - | - | -
succinate transport via proton symport (2 H), periplasmatic | 2 proton [periplasm] + Succinate [periplasm] -> 2 proton [cytosol] + Succinate [cytosol] | several | - | - | -
Succinate transport via diffusion, periplasmatic | Succinate [cytosol] <-> Succinate [periplasm] | several | - | - | -
Succintate transport via proton symport (3 H), periplasmatic | 3 proton [periplasm] + Succinate [periplasm] -> 3 proton [cytosol] + Succinate [cytosol] | several | - | - | -
Succinate diffusion extracellular to periplasm | Succinate [extracellular space] <-> Succinate [periplasm] | several | - | - | -
iron (III) dicitrate transport via ABC system, periplasmatic | ATP [cytosol] + 2 Citrate [periplasm] + Fe3+ [periplasm] + Water [cytosol] -> ADP [cytosol] + 2 Citrate [cytosol] + Fe3+ [cytosol] + proton [cytosol] + hydrogenphosphate [cytosol] | several | - | - | -
Carboxycelecoxib Glucuronide diffusion extracellular to periplasm | Carboxycelecoxib Glucuronide [extracellular space] <-> Carboxycelecoxib Glucuronide [periplasm] | several | - | - | -
Glucuronate transport in via proton symport Carboxycelecoxib Glucuronide, periplasmatic | Carboxycelecoxib Glucuronide [periplasm] + proton [periplasm] -> Carboxycelecoxib Glucuronide [cytosol] + proton [cytosol] | several | - | - | -
beta-glucuronidase reaction product export Carboxycelecoxib, periplasmatic | Carboxycelecoxib [cytosol] -> Carboxycelecoxib [periplasm] | several | - | - | -
Carboxycelecoxib diffusion extracellular to periplasm | Carboxycelecoxib [extracellular space] <-> Carboxycelecoxib [periplasm] | several | - | - | -
Celecoxib Glucuronide diffusion extracellular to periplasm | Celecoxib Glucuronide [extracellular space] <-> Celecoxib Glucuronide [periplasm] | several | - | - | -
Glucuronate transport in via proton symport Celecoxib Glucuronide, periplasmatic | Celecoxib Glucuronide [periplasm] + proton [periplasm] -> Celecoxib Glucuronide [cytosol] + proton [cytosol] | several | - | - | -
beta-glucuronidase reaction product export Celecoxib, periplasmatic | Celecoxib [cytosol] -> Celecoxib [periplasm] | several | - | - | -
Celecoxib diffusion extracellular to periplasm | Celecoxib [extracellular space] <-> Celecoxib [periplasm] | several | - | - | -
beta-glucuronidase reaction product export Clopidogrel Carboxylic Acid, periplasmatic | Clopidogrel Carboxylic Acid [cytosol] -> Clopidogrel Carboxylic Acid [periplasm] | several | - | - | -
Clopidogrel Carboxylic Acid diffusion extracellular to periplasm | Clopidogrel Carboxylic Acid [extracellular space] <-> Clopidogrel Carboxylic Acid [periplasm] | several | - | - | -
Clopidogrel Acyl-Beta-D-Glucuronide diffusion extracellular to periplasm | Clopidogrel Acyl-Beta-D-Glucuronide [extracellular space] <-> Clopidogrel Acyl-Beta-D-Glucuronide [periplasm] | several | - | - | -
Glucuronate transport in via proton symport Clopidogrel Acyl-Beta-D-Glucuronide, periplasmatic | Clopidogrel Acyl-Beta-D-Glucuronide [periplasm] + proton [periplasm] -> Clopidogrel Acyl-Beta-D-Glucuronide [cytosol] + proton [cytosol] | several | - | - | -
Chloride diffusion extracellular to periplasm | Chloride [extracellular space] <-> Chloride [periplasm] | several | - | - | -
Major Facilitator(MFS) TCDB:2.A.1.14.6, periplasmatic | Chloride [periplasm] <-> Chloride [cytosol] | several | - | - | -
carbon dioxide diffusion extracellular to periplasm | Carbon dioxide [extracellular space] <-> Carbon dioxide [periplasm] | several | - | - | -
CO2 Transporter via Diffusion, periplasmatic | Carbon dioxide [periplasm] <-> Carbon dioxide [cytosol] | several | - | - | -
Co2+ diffusion extracellular to periplasm | Co2+ [extracellular space] <-> Co2+ [periplasm] | several | - | - | -
cobalt transport in/out via permease (no H+), periplasmatic | Co2+ [cytosol] <-> Co2+ [periplasm] | several | - | - | -
L-Carnitine diffusion extracellular to periplasm | L-Carnitine [extracellular space] <-> L-Carnitine [periplasm] | several | - | - | -
Carnitine/butyrobetaine antiporter, periplasmatic | L-Carnitine [periplasm] + gamma-butyrobetaine [cytosol] <-> L-Carnitine [cytosol] + gamma-butyrobetaine [periplasm] | several | - | - | -
gamma-butyrobetaine diffusion extracellular to periplasm | gamma-butyrobetaine [extracellular space] <-> gamma-butyrobetaine [periplasm] | several | - | - | -
beta-glucuronidase reaction product export cerivastatin-M1, periplasmatic | cerivastatin-M1 [cytosol] -> cerivastatin-M1 [periplasm] | several | - | - | -
cerivastatin-M1 diffusion extracellular to periplasm | cerivastatin-M1 [extracellular space] <-> cerivastatin-M1 [periplasm] | several | - | - | -
beta-glucuronidase reaction product export cerivastatin-M23, periplasmatic | cerivastatin-M23 [cytosol] -> cerivastatin-M23 [periplasm] | several | - | - | -
cerivastatin-M23 diffusion extracellular to periplasm | cerivastatin-M23 [extracellular space] <-> cerivastatin-M23 [periplasm] | several | - | - | -
cytosine diffusion extracellular to periplasm | cytosine [extracellular space] <-> cytosine [periplasm] | several | - | - | -
cytosine transport in via proton symport, periplasmatic | cytosine [periplasm] + proton [periplasm] -> cytosine [cytosol] + proton [cytosol] | several | - | - | -
crotonobetaine diffusion extracellular to periplasm | crotonobetaine [extracellular space] <-> crotonobetaine [periplasm] | several | - | - | -
Crotonobetaine transport, periplasmatic | crotonobetaine [cytosol] -> crotonobetaine [periplasm] | several | - | - | -
Cu2+ diffusion extracellular to periplasm | Cu2+ [extracellular space] <-> Cu2+ [periplasm] | several | - | - | -
Copper transport via ABC system, periplasmatic | ATP [cytosol] + Cu2+ [periplasm] + Water [cytosol] -> ADP [cytosol] + Cu2+ [cytosol] + proton [cytosol] + hydrogenphosphate [cytosol] | several | - | - | -
Copper export via ATPase, periplasmatic | ATP [cytosol] + Cu2+ [cytosol] + Water [cytosol] -> ADP [cytosol] + Cu2+ [periplasm] + proton [cytosol] + hydrogenphosphate [cytosol] | several | - | - | -
cerivastatin-M1-glucuronide diffusion extracellular to periplasm | cerivastatin-M1-glucuronide [extracellular space] <-> cerivastatin-M1-glucuronide [periplasm] | several | - | - | -